# Cardiolipin Biosynthesis CL(18:1(9Z)/18:1(9Z)/20:5(5Z,8Z,11Z,14Z,17Z)/22:5(4Z,7Z,10Z,13Z,16Z)) (SMP0652877)

Organism: Rattus norvegicus
Category: Metabolite Pathway / Metabolic

## Summary
Cardiolipin (CL) is an important component of the inner mitochondrial membrane where it constitutes about 20% of the total lipid composition. It is essential for the optimal function of numerous enzymes that are involved in mitochondrial energy metabolism (Wikipedia). Cardiolipin biosynthesis occurs mainly in the mitochondria, but there also exists an alternative synthesis route for CDP-diacylglycerol that takes place in the endoplasmic reticulum. This second route may supplement this pathway. All membrane-localized enzymes are coloured dark green in the image. First, dihydroxyacetone phosphate (or glycerone phosphate) from glycolysis is used by the cytosolic enzyme glycerol-3-phosphate dehydrogenase [NAD(+)] to synthesize sn-glycerol 3-phosphate. Second, the mitochondrial outer membrane enzyme glycerol-3-phosphate acyltransferase esterifies an acyl-group to the sn-1 position of sn-glycerol 3-phosphate to form 1-acyl-sn-glycerol 3-phosphate (lysophosphatidic acid or LPA). Third, the enzyme 1-acyl-sn-glycerol-3-phosphate acyltransferase converts LPA into phosphatidic acid (PA or 1,2-diacyl-sn-glycerol 3-phosphate) by esterifying an acyl-group to the sn-2 position of the glycerol backbone. PA is then transferred to the inner mitochondrial membrane to continue cardiolipin synthesis. Fourth, magnesium-dependent phosphatidate cytidylyltransferase catalyzes the conversion of PA into CDP-diacylglycerol. Fifth, CDP-diacylglycerol--glycerol-3-phosphate 3-phosphatidyltransferase synthesizes phosphatidylglycerophosphate (PGP). Sixth, phosphatidylglycerophosphatase and protein-tyrosine phosphatase dephosphorylates PGP to form phosphatidylglycerol (PG). Last, cardiolipin synthase catalyzes the synthesis of cardiolipin by transferring a phosphatidyl group from a second CDP-diacylglycerol to PG. It requires a divalent metal cation cofactor.

## References
PMID 15057822, PMID 22673903, PMID 15489334, PMID 15632090